One subsystem of Corynebacterium_ureicelerivorans (opencobra/cobratoolbox), a genome-scale metabolic model of Corynebacterium ureicelerivorans: 10 reactions and 10 genes.

1. Lysine biosynthesis AAA pathway 2/AcetylCoA to Lysine
   NADPH + N2-Acetyl-L-aminoadipyl-delta-phosphate => NADP+ + phosphate + N2-Acetyl-L-aminoadipate semialdehyde  (cytosol)
   Genes: g.244935.CDS.584

2. N-acetyl-L,L-diaminopimelate deacetylase, EC 3.5.1.47
   H2O + N6-Acetyl-LL-2,6-diaminoheptanedioate <=> LL-2,6-Diaminoheptanedioate + acetate  (cytosol)
   Genes: g.244935.CDS.1042 or g.244935.CDS.538 or g.244935.CDS.153

3. L,L-diaminopimelate aminotransferase
   LL-2,6-Diaminoheptanedioate + 2-Oxoglutarate <=> H2O + H+ + 2,3,4,5-Tetrahydrodipicolinate + L-glutamate(1-)  (cytosol)

4. succinyldiaminopimelate transaminase, EC 2.6.1.17
   2-Oxoglutarate + N-Succinyl-LL-2,6-diaminoheptanedioate <=> L-glutamate(1-) + N-Succinyl-2-L-amino-6-oxoheptanedioate  (cytosol)
   Genes: g.244935.CDS.248

5. Dihydrodipicolinate reductase (NADPH), reversible
   H+ + NADPH + 2,3-Dihydrodipicolinate <=> NADP+ + 2,3,4,5-Tetrahydrodipicolinate  (cytosol)

6. tetrahydrodipicolinate succinylase, EC 2.3.1.117
   H2O + 2,3,4,5-Tetrahydrodipicolinate + Succinyl-CoA => CoA + N-Succinyl-2-L-amino-6-oxoheptanedioate  (cytosol)
   Genes: g.244935.CDS.639 or g.244935.CDS.639

7. diaminopimelate epimerase, EC 5.1.1.7
   LL-2,6-Diaminoheptanedioate <=> meso-2,6-Diaminoheptanedioate  (cytosol)
   Genes: g.244935.CDS.1897

8. diaminopimelate decarboxylase, EC 4.1.1.20
   H+ + meso-2,6-Diaminoheptanedioate => CO2 + L-lysinium(1+)  (cytosol)
   Genes: g.244935.CDS.733 or g.244935.CDS.1026

9. L-2-Amino-6-oxopimelate conversion to 2,3,4,5-Tetrahydrodipicolinate (spontaneous)
   L-2-Amino-6-oxopimelate => H2O + H+ + 2,3,4,5-Tetrahydrodipicolinate  (cytosol)
   Genes: unknown gene

10. succinyl-diaminopimelate desuccinylase, EC 3.5.1.18
   H2O + N-Succinyl-LL-2,6-diaminoheptanedioate => LL-2,6-Diaminoheptanedioate + Succinate  (cytosol)
   Genes: g.244935.CDS.631

Genes: g.244935.CDS.584, g.244935.CDS.1042, g.244935.CDS.538, g.244935.CDS.153, g.244935.CDS.733, g.244935.CDS.1026, g.244935.CDS.1897, g.244935.CDS.631, g.244935.CDS.248, g.244935.CDS.639

Subsystem: Lysine metabolism